469616.30 (emmamglass/Bacterial_Pathogens_GENRE_Database): Fructose and mannose metabolism
Organism: Fusobacterium mortiferum ATCC 9817
11 reactions and 31 genes.
The model file names no subsystems; reactions are grouped by the subsystem or pathway that their identifiers have in BiGG, VMH, KEGG or MetaCyc, so a group may be only a fragment of its pathway.
The model names genes by KEGG entries, such as lzh:D1B17_12095. These are probably homologs, not this organism's own genes.

- beta-D-Mannose + Protein N-pros-phosphohistidine ⇌ D-mannose-6-phosphate + Protein histidine in the cytosol. Protein-N(pai)-phosphohistidine:sugar N(pai)-phosphotransferase (EC 2.7.1.69), encoded by lzh:D1B17_12095 or lalw:BTM29_03550 or lpq:AF91_15385.
- D-mannose-6-phosphate ⇌ 6-O-phosphonato-beta-D-fructofuranose in the cytosol. D-mannose-6-phosphate aldose-ketose-isomerase (EC 5.3.1.8), encoded by fmo:C4N19_00535.
- ATP + D-Fructose ⇌ ADP + H+ + 6-O-phosphonato-beta-D-fructofuranose in the cytosol. ATP:D-fructose 6-phosphotransferase (EC 2.7.1.1, 2.7.1.4), encoded by fmo:C4N19_04465 or fmo:C4N19_08035 or fmo:C4N19_03560.
- D-Fructose + Protein N-pros-phosphohistidine ⇌ D-fructose-1-phosphate + Protein histidine in the cytosol. Protein-N(pai)-phosphohistidine:sugar N(pai)-phosphotransferase (EC 2.7.1.69), encoded by fmo:C4N19_05875 or tto:Thethe_01704 or fmo:C4N19_05870 or pll:I858_016140 or mro:MROS_0370 or pft:JBW_02578 or fmo:C4N19_01965 or fnu:FN1491 or fmo:C4N19_04445 or fmo:C4N19_09090 or fmo:C4N19_04450 or fmo:C4N19_04455.
- ATP + D-fructose-1-phosphate ⇌ D-fructose-1,6-bisphosphate + ADP + H+ in the cytosol. Fructose-1-Phosphate Kinase (EC 2.7.1.56), encoded by fmo:C4N19_09095 or fmo:C4N19_05880.
- D-fructose-1-phosphate ⇌ D-Glyceraldehyde + Glycerone-phosphate in the cytosol. D-Fructose 1-phosphate D-glyceraldehyde-3-phosphate-lyase (EC 4.1.2.13), encoded by fmo:C4N19_08125 or fmo:C4N19_11285 or fmo:C4N19_04460.
- L-Fuculose1-phosphate ⇌ L-Lactaldehyde + Glycerone-phosphate in the cytosol. L-Fuculose-1-Phosphate Lactaldehyde-Lyase (EC 4.1.2.17), encoded by fmo:C4N19_01275 or fmo:C4N19_06305.
- D-Mannitol + Protein N-pros-phosphohistidine ⇌ 1-O-phosphonato-D-mannitol + Protein histidine in the cytosol. Protein-N(pai)-phosphohistidine:sugar N(pai)-phosphotransferase (EC 2.7.1.69), encoded by dat:HRM2_08670.
- D-Mannose1-phosphate + GTP → PPi + GDP-mannose in the cytosol. Mannose-1-Phosphate Guanylyltransferase (EC 2.7.7.13), encoded by ful:C4N20_04100.
- D-Allose 6-phosphate ⇌ Allulose 6-phosphate in the cytosol. D-Allose-6-Phosphate Aldose-Ketose-Isomerase (EC 5.3.1.-), encoded by pcay:FRD00_24375 or fmo:C4N19_08280.
- ALPHA-D-GLUCOSE ⇌ D-Fructose in the cytosol. alpha-D-Glucose aldose-ketose-isomerase (EC 5.3.1.5), encoded by fmo:C4N19_03850.